Vitamin A metabolism in Streptococcus agalactiae FSL S3 003
Subsystem of AGORA2 Streptococcus agalactiae FSL S3 003, a genome-scale metabolic model of Streptococcus agalactiae FSL S3 003, version 2.01. It holds 4 reactions and 7 genes.

1. Retinol Dehydrogenase (All-Trans) (RDH1), EC 1.1.1.1, 1.1.1.105
   NAD+ + All-trans-Retinol <=> H+ + NADH + All-trans-Retinal  (cytosol)
   Genes: SAG0048_RS119635 or WP_001200720.1 or SAG0048_RS117580 or SAG0048_RS117585

2. Retinol Isomerase (11-Cis) (RETI1), EC 5.2.1.7
   All-trans-Retinol <=> 11-cis-retinol  (cytosol)
   Genes: tpiA [WP_000087883.1]

3. Long-Chain-Alcohol O-Fatty-Acyltransferase (HMR_6671), EC 2.3.1.75, 2.3.1.76, 2.3.1.135
   Palmitoyl-CoA (n-C16:0CoA) + 11-cis-retinol <=> 11-Cis-Retinyl-Palmitate + CoA  (cytosol)
   Genes: WP_032457461.1 or SAG0048_RS121210

4. Acyl-CoA:retinol O-acyltransferase (RTNLAT)
   Acyl coenzyme A + All-trans-Retinol <=> Retinyl Ester + CoA + H+  (cytosol)
   Genes: WP_032457461.1 or SAG0048_RS121210

Genes: WP_032457461.1, SAG0048_RS121210, SAG0048_RS119635, WP_001200720.1, SAG0048_RS117580, SAG0048_RS117585, tpiA